Organism: Homo sapiens
Category: Metabolic

## Description
A triglyceride (TG, triacylglycerol, TAG, or triacylglyceride) is an ester derived from glycerol and three fatty acids. Triglycerides are the main constituents of body fat in humans and other animals, as well as vegetable fat. They are also present in the blood to enable the bidirectional transference of adipose fat and blood glucose from the liver, and are a major component of human skin oils. (Wikipedia) De novo biosynthesis of triglycerides is also known as the phosphatidic acid pathway, and it is mainly associated with the liver and adipose tissue. All membrane-localized enzymes are coloured dark green in the image. First, dihydroxyacetone phosphate (or glycerone phosphate) from glycolysis is used by the cytosolic enzyme glycerol-3-phosphate dehydrogenase [NAD(+)] to synthesize sn-glycerol 3-phosphate. Second, the mitochondrial outer membrane enzyme glycerol-3-phosphate acyltransferase esterifies an acyl-group to the sn-1 position of sn-glycerol 3-phosphate to form 1-acyl-sn-glycerol 3-phosphate (lysophosphatidic acid or LPA). The next three steps are localized to the endoplasmic reticulum membrane. The enzyme 1-acyl-sn-glycerol-3-phosphate acyltransferase converts LPA into phosphatidic acid (1,2-diacyl-sn-glycerol 3-phosphate) by esterifying an acyl-group to the sn-2 position of the glycerol backbone. Next, magnesium-dependent phosphatidate phosphatase catalyzes the conversion of phosphatidic acid into diacylglycerol. Last, the enzyme diacylglycerol O-acyltransferase synthesizes triacylglycerol from diacylglycerol and a fatty acyl-CoA.

## Reactions and transport
1. NADH + Dihydroxyacetone phosphate + Hydrogen Ion => NAD + Glycerol 3-phosphate; catalysed by Glycerol-3-phosphate dehydrogenase [NAD(+)], cytoplasmic (GPD1)
2. Glycerol 3-phosphate + cis-Vaccenoyl-CoA => Coenzyme A + LPA(18:1(11Z)/0:0); catalysed by Glycerol-3-phosphate acyltransferase 1, mitochondrial (GPAM)
3. Eicosatetraenoyl-CoA + LPA(18:1(11Z)/0:0) => Coenzyme A + PA(18:1(11Z)/20:4(8Z,11Z,14Z,17Z)); catalysed by 1-acyl-sn-glycerol-3-phosphate acyltransferase alpha (AGPAT1)
4. Water + PA(18:1(11Z)/20:4(8Z,11Z,14Z,17Z)) => DG(18:1(11Z)/20:4(8Z,11Z,14Z,17Z)/0:0) + Phosphate; catalysed by Phosphatidate phosphatase LPIN1 (LPIN1)
5. Nervonoyl-CoA + DG(18:1(11Z)/20:4(8Z,11Z,14Z,17Z)/0:0) => Coenzyme A + TG(18:1(11Z)/20:4(8Z,11Z,14Z,17Z)/24:1(15Z)); catalysed by Diacylglycerol O-acyltransferase 1 (DGAT1)

## Linked pathways
Glycolysis via Dihydroxyacetone phosphate

## Proteins
Glycerol-3-phosphate acyltransferase 1, mitochondrial (GPAM, Q9HCL2); Glycerol-3-phosphate dehydrogenase [NAD(+)], cytoplasmic (GPD1, P21695); 1-acyl-sn-glycerol-3-phosphate acyltransferase alpha (AGPAT1, Q99943); Diacylglycerol O-acyltransferase 1 (DGAT1, O75907); Phosphatidate phosphatase LPIN1 (LPIN1, Q14693)

## Metabolites
Coenzyme A; DG(18:1(11Z)/20:4(8Z,11Z,14Z,17Z)/0:0); Dihydroxyacetone phosphate; Eicosatetraenoyl-CoA; Glycerol 3-phosphate; Hydrogen Ion; LPA(18:1(11Z)/0:0); NAD; NADH; Nervonoyl-CoA; PA(18:1(11Z)/20:4(8Z,11Z,14Z,17Z)); Phosphate; TG(18:1(11Z)/20:4(8Z,11Z,14Z,17Z)/24:1(15Z)); Water; cis-Vaccenoyl-CoA

## References
PMID 18238778, PMID 21873652, PMID 16214399, PMID 8944226, PMID 24549054, PMID 7772607, PMID 14702039, PMID 17974005

Pathway: De Novo Triacylglycerol Biosynthesis TG(18:1(11Z)/20:4(8Z,11Z,14Z,17Z)/24:1(15Z)) (SMP0022070, PW022945)